One subsystem of AGORA2 Escherichia coli KTE25, a genome-scale metabolic model of Escherichia coli KTE25, version 2.01: 23 reactions and 21 genes.

1. Carbamoyl-Phosphate Synthase (Glutamine-Hydrolysing), EC 6.3.5.5
   2 ATP + L-glutamine + Water + Bicarbonate => 2 ADP + Carbamoyl phosphate + L-glutamate + 2 proton + hydrogenphosphate  (cytosol)
   Genes: 1169344.3.782_4.peg or 1169344.3.783_1.peg

2. aspartate carbamoyltransferase, EC 2.1.3.2
   L-aspartate + Carbamoyl phosphate => N-Carbamoyl-L-aspartate + proton + hydrogenphosphate  (cytosol)
   Genes: 1169344.3.629_5.peg

3. Dihydroorotase, EC 3.5.2.3
   (S)-dihydroorotate + Water <=> N-Carbamoyl-L-aspartate + proton  (cytosol)
   Genes: 1169344.3.1857_6.peg

4. CTP Synthase (Glutamine), EC 6.3.4.2
   ATP + L-glutamine + Water + UTP => ADP + CTP + L-glutamate + 2 proton + hydrogenphosphate  (cytosol)
   Genes: 1169344.3.3676_19.peg

5. dihydoorotic acid dehydrogenase (quinone8), EC 1.3.5.2
   (S)-dihydroorotate + Ubiquinone-8 => Orotate + Ubiquinol-8  (cytosol)
   Genes: 1169344.3.1749_7.peg

6. Orotidine-5-phosphate pyrophosphate phosphoribosyltransferase, EC 2.4.2.10
   Orotate + 5-Phospho-alpha-D-ribose 1-diphosphate => Orotidine 5-phosphate + Diphosphate  (cytosol)
   Genes: 1169344.3.4614_13.peg

7. Orotidine-5-Phosphate Decarboxylase, EC 4.1.1.23
   proton + Orotidine 5-phosphate => Carbon dioxide + UMP  (cytosol)
   Genes: 1169344.3.2131_14.peg

8. dihydroorotic acid (menaquinone-8), EC 1.3.5.2
   (S)-dihydroorotate + Menaquinone 8 => Menaquinol 8 + Orotate  (cytosol)
   Genes: 1169344.3.1749_7.peg

9. Uridine Kinase (ATP:Uridine), EC 2.7.1.213, 2.7.1.48
   ATP + Uridine => ADP + proton + UMP  (cytosol)
   Genes: WEI_RS09570 or WP_001295424.1 or (WP_000808363.1 or WEI_RS05515)

10. cytidine kinase (dCTP:Cytidine), EC 2.7.1.48
   Cytidine + dCTP => CMP + dCDP + proton  (cytosol)
   Genes: WEI_RS09570 or (WP_000808363.1 or WEI_RS05515)

11. cytidine kinase (dUTP:Cytidine), EC 2.7.1.48
   Cytidine + dUTP => CMP + dUDP + proton  (cytosol)
   Genes: WEI_RS09570 or (WEI_RS05515 or WP_000808363.1)

12. cytidine kinase (dATP:Cytidine), EC 2.7.1.48
   Cytidine + dATP => CMP + dADP + proton  (cytosol)
   Genes: WEI_RS09570 or (WP_000808363.1 or WEI_RS05515)

13. cytidine kinase (dGTP:Cytidine), EC 2.7.1.48
   Cytidine + dGTP => CMP + dGDP + proton  (cytosol)
   Genes: WEI_RS09570 or (WP_000808363.1 or WEI_RS05515)

14. cytidine kinase (dTTP:Cytidine), EC 2.7.1.48
   Cytidine + dTTP => CMP + dTDP + proton  (cytosol)
   Genes: WEI_RS09570 or (WP_000808363.1 or WEI_RS05515)

15. uridine kinase (GTP:Uridine), EC 2.7.1.48
   GTP + Uridine => GDP + proton + UMP  (cytosol)
   Genes: WEI_RS09570 or WP_001295424.1 or (WEI_RS05515 or WP_000808363.1)

16. uridine kinase (ITP:Uridine), EC 2.7.1.48
   ITP(3-) + Uridine => proton + IDP(3-) + UMP  (cytosol)
   Genes: WEI_RS09570 or WP_001295424.1 or (WP_000808363.1 or WEI_RS05515)

17. uridine kinase (UTP:Uridine), EC 2.7.1.48
   Uridine + UTP => proton + UDP + UMP  (cytosol)
   Genes: WEI_RS09570 or (WEI_RS05515 or WP_000808363.1)

18. uridine kinase (dCTP:Uridine), EC 2.7.1.48
   dCTP + Uridine => dCDP + proton + UMP  (cytosol)
   Genes: WEI_RS09570 or (WP_000808363.1 or WEI_RS05515)

19. uridine kinase (dUTP:Uridine), EC 2.7.1.48
   dUTP + Uridine => dUDP + proton + UMP  (cytosol)
   Genes: WEI_RS09570 or (WP_000808363.1 or WEI_RS05515)

20. uridine kinase (dATP:Uridine), EC 2.7.1.48
   dATP + Uridine => dADP + proton + UMP  (cytosol)
   Genes: WEI_RS09570 or (WP_000808363.1 or WEI_RS05515)

21. uridine kinase (dGTP:Uridine), EC 2.7.1.48
   dGTP + Uridine => dGDP + proton + UMP  (cytosol)
   Genes: WEI_RS09570 or (WP_000808363.1 or WEI_RS05515)

22. uridine kinase (dTTP:Uridine), EC 2.7.1.48
   dTTP + Uridine => dTDP + proton + UMP  (cytosol)
   Genes: WEI_RS09570 or (WP_000808363.1 or WEI_RS05515)

23. yUMP synthetase, EC 4.2.1.70
   alpha-D-Ribose 5-phosphate + uracil <=> Water + Pseudouridine 5-phosphate  (cytosol)
   Genes: (WEI_RS08370 and WEI_RS03530) or (WEI_RS09030 and (WEI_RS14275 or WP_000846342.1) and WEI_RS19395 and WEI_RS06405 and WEI_RS14030 and WEI_RS13155)

Subsystem: Pyrimidine synthesis